Mannose type O-glycan biosynthesis - Novosphingobium sp. Gsoil 351
KEGG pathway nog00515
Organism: Novosphingobium sp. Gsoil 351 (Prokaryotes > Bacteria > Alphaproteobacteria > Novosphingobium)
Projected from a reference pathway through KEGG orthologs, so not all of it need apply to this organism.
Only part of this genome's gene assignments is listed here.
Class: Metabolism > Glycan biosynthesis and metabolism

Reactions
  Dolichyl phosphate D-mannose + [Protein]-L-serine => (Man)1 (Ser/Thr)1. Dolichyl phosphate D-mannose + [Protein]-L-serine <=> Dolichyl phosphate + G13027 (R07620, EC 2.4.1.109). Catalysed by dolichyl-phosphate-mannose-protein mannosyltransferase: GKE62_16600.
